Cardiolipin Biosynthesis CL(11:0/12:0/i-21:0/i-21:0) (SMP0183472, PW185164)

Organism: Homo sapiens
Category: Metabolite Pathway / Metabolic

Summary:
Cardiolipin (CL) is an important component of the inner mitochondrial membrane where it constitutes about 20% of the total lipid composition. It is essential for the optimal function of numerous enzymes that are involved in mitochondrial energy metabolism (Wikipedia). Cardiolipin biosynthesis occurs mainly in the mitochondria, but there also exists an alternative synthesis route for CDP-diacylglycerol that takes place in the endoplasmic reticulum. This second route may supplement this pathway. All membrane-localized enzymes are coloured dark green in the image. First, dihydroxyacetone phosphate (or glycerone phosphate) from glycolysis is used by the cytosolic enzyme glycerol-3-phosphate dehydrogenase [NAD(+)] to synthesize sn-glycerol 3-phosphate. Second, the mitochondrial outer membrane enzyme glycerol-3-phosphate acyltransferase esterifies an acyl-group to the sn-1 position of sn-glycerol 3-phosphate to form 1-acyl-sn-glycerol 3-phosphate (lysophosphatidic acid or LPA). Third, the enzyme 1-acyl-sn-glycerol-3-phosphate acyltransferase converts LPA into phosphatidic acid (PA or 1,2-diacyl-sn-glycerol 3-phosphate) by esterifying an acyl-group to the sn-2 position of the glycerol backbone. PA is then transferred to the inner mitochondrial membrane to continue cardiolipin synthesis. Fourth, magnesium-dependent phosphatidate cytidylyltransferase catalyzes the conversion of PA into CDP-diacylglycerol. Fifth, CDP-diacylglycerol--glycerol-3-phosphate 3-phosphatidyltransferase synthesizes phosphatidylglycerophosphate (PGP). Sixth, phosphatidylglycerophosphatase and protein-tyrosine phosphatase dephosphorylates PGP to form phosphatidylglycerol (PG). Last, cardiolipin synthase catalyzes the synthesis of cardiolipin by transferring a phosphatidyl group from a second CDP-diacylglycerol to PG. It requires a divalent metal cation cofactor.

Proteins:
Glycerol-3-phosphate dehydrogenase [NAD(+)], cytoplasmic (GPD1, P21695); 1-Acyl-sn-glycerol-3-phosphate acyltransferase epsilon (AGPAT5, Q9NUQ2); Phosphatidate cytidylyltransferase 2 (CDS2, O95674); CDP-diacylglycerol--glycerol-3-phosphate 3-phosphatidyltransferase, mitochondrial (PGS1, Q32NB8); Phosphatidylglycerophosphatase and protein-tyrosine phosphatase 1 (PTPMT1, Q8WUK0); Cardiolipin synthase (CRLS1, Q9UJA2); Glycerol-3-phosphate acyltransferase

Genes in the diagram:
GPAM

Metabolites:
CDP-DG(i-21:0/i-21:0); Coenzyme A; Cytidine monophosphate; Cytidine triphosphate; Dihydroxyacetone phosphate; Glycerol 3-phosphate; Hydrogen Ion; Lauroyl-CoA; NAD; NADH; PG(16:0/16:0); Phosphate; Pyrophosphate; Undecanoyl-CoA; Water

Reactions among these elements:
1. Dihydroxyacetone phosphate + NADH => Glycerol 3-phosphate + NAD; enzyme: Glycerol-3-phosphate dehydrogenase [NAD(+)], cytoplasmic (GPD1)

References:
PMID 16678169, PMID 21173190, PMID 22409430, PMID 18238778, PMID 16460752, PMID 24549054, PMID 7772607, PMID 14702039, PMID 17974005